adipate degradation in an organism or community that the file does not name
Subsystem of Andres (Talon-Jost/SynCom), a genome-scale metabolic model of an organism or community that the file does not name. It holds 44 reactions and 7 genes.

- ATP + CoA + Succinate ⇌ Phosphate + ADP + Succinyl-CoA in the cytosol. Succinate:CoA ligase (ADP-forming) (EC 6.2.1.5), encoded by gnl_DSMZ_unitig_0_quiver_consensus_1891498_1892661 and gnl_DSMZ_unitig_0_quiver_consensus_1892664_1893524. KEGG R00405; MetaNetX MNXR104635.
- CoA + 3-Oxoadipyl-CoA → Acetyl-CoA + Succinyl-CoA in the cytosol. Succinyl-CoA:acetyl-CoA C-acyltransferase (EC 2.3.1.16), encoded by gnl_DSMZ_unitig_0_quiver_consensus_3199167_3200423. KEGG R00829; MetaNetX MNXR94967.
- NAD + (S)-3-Hydroxybutyryl-CoA ⇌ H+ + NADH + Acetoacetyl-CoA in the cytosol. (S)-3-Hydroxybutanoyl-CoA:NAD+ oxidoreductase (EC 1.1.1.35), encoded by gnl_DSMZ_unitig_0_quiver_consensus_2001733_2003865 or gnl_DSMZ_unitig_0_quiver_consensus_2122759_2124903. KEGG R01975; MetaNetX MNXR100541.
- H+ + ATP + CoA + Itaconate ⇌ Phosphate + ADP + Itaconyl-CoA in the cytosol. Itaconate:CoA ligase (ADP-forming) (EC 6.2.1.5), encoded by gnl_DSMZ_unitig_0_quiver_consensus_1891498_1892661 and gnl_DSMZ_unitig_0_quiver_consensus_1892664_1893524. KEGG R02404; MetaNetX MNXR100884.
- 3-Hydroxypropanoyl-CoA ⇌ H2O + Acrylyl-CoA in the cytosol. 3-Hydroxypropionyl-CoA hydro-lyase (EC 4.2.1.17), encoded by gnl_DSMZ_unitig_0_quiver_consensus_2001733_2003865 or gnl_DSMZ_unitig_0_quiver_consensus_2122759_2124903 or gnl_DSMZ_unitig_0_quiver_consensus_2864392_2865180. KEGG R03045; MetaNetX MNXR100691.
- 3-Hydroxyisovaleryl-CoA ⇌ H2O + H+ + Dimethylacryloyl-CoA in the cytosol. 3-Hydroxyisopentyl-CoA hydro-lyase (EC 4.2.1.17), encoded by gnl_DSMZ_unitig_0_quiver_consensus_2001733_2003865 or gnl_DSMZ_unitig_0_quiver_consensus_2122759_2124903. KEGG R04137; MetaNetX MNXR97882.
- (S)-3-Hydroxydodecanoyl-CoA ⇌ H2O + (2E)-Dodecenoyl-CoA in the cytosol. (S)-3-Hydroxydodecanoyl-CoA hydro-lyase (EC 4.2.1.74), encoded by gnl_DSMZ_unitig_0_quiver_consensus_2001733_2003865 or gnl_DSMZ_unitig_0_quiver_consensus_2122759_2124903. KEGG R04170; MetaNetX MNXR97890.
- 2-methyl-3-hydroxy-butyryl-CoA ⇌ H2O + Tiglyl-CoA in the cytosol. (2S,3S)-3-Hydroxy-2-methylbutanoyl-CoA hydro-liase (EC 4.2.1.17), encoded by gnl_DSMZ_unitig_0_quiver_consensus_2001733_2003865 or gnl_DSMZ_unitig_0_quiver_consensus_2122759_2124903. KEGG R04204; MetaNetX MNXR97894.
- H2O + H+ + Tiglyl-CoA ⇌ 3-Hydroxy-2-methyl-butyryl-CoA in the cytosol. Enoyl-CoA-hydratase-1 (EC 4.2.1.17), encoded by gnl_DSMZ_unitig_0_quiver_consensus_2001733_2003865 or gnl_DSMZ_unitig_0_quiver_consensus_2122759_2124903.
- H2O + Methacrylyl-CoA ⇌ (S)-3-Hydroxyisobutyryl-CoA in the cytosol. (S)-3-Hydroxyisobutyryl-CoA hydro-lyase (EC 4.2.1.17), encoded by gnl_DSMZ_unitig_0_quiver_consensus_2001733_2003865 or gnl_DSMZ_unitig_0_quiver_consensus_2122759_2124903. MetaNetX MNXR97885.
- NAD + (S)-3-Hydroxyhexadecanoyl-CoA ⇌ H+ + NADH + 3-Oxopalmitoyl-CoA in the cytosol. (S)-3-Hydroxyhexadecanoyl-CoA:NAD+ oxidoreductase (EC 1.1.1.35), encoded by gnl_DSMZ_unitig_0_quiver_consensus_2001733_2003865 or gnl_DSMZ_unitig_0_quiver_consensus_2122759_2124903. KEGG R04737; MetaNetX MNXR100548.
- (S)-3-Hydroxyhexadecanoyl-CoA ⇌ H2O + (2E)-Hexadecenoyl-CoA in the cytosol. (S)-3-Hydroxyhexadecanoyl-CoA hydro-lyase (EC 4.2.1.74), encoded by gnl_DSMZ_unitig_0_quiver_consensus_2001733_2003865 or gnl_DSMZ_unitig_0_quiver_consensus_2122759_2124903. KEGG R04738; MetaNetX MNXR97892.
- NAD + (S)-3-Hydroxydodecanoyl-CoA ⇌ H+ + NADH + 3-Oxododecanoyl-CoA in the cytosol. (S)-3-Hydroxydodecanoyl-CoA:NAD+ oxidoreductase (EC 1.1.1.35), encoded by gnl_DSMZ_unitig_0_quiver_consensus_2001733_2003865 or gnl_DSMZ_unitig_0_quiver_consensus_2122759_2124903. KEGG R04741; MetaNetX MNXR100546.
- NAD + (S)-Hydroxydecanoyl-CoA ⇌ H+ + NADH + 3-Oxodecanoyl-CoA in the cytosol. (S)-Hydroxydecanoyl-CoA:NAD+ oxidoreductase (EC 1.1.1.35), encoded by gnl_DSMZ_unitig_0_quiver_consensus_2001733_2003865 or gnl_DSMZ_unitig_0_quiver_consensus_2122759_2124903. KEGG R04743; MetaNetX MNXR100545.
- (S)-Hydroxydecanoyl-CoA ⇌ H2O + (2E)-Decenoyl-CoA in the cytosol. (S)-Hydroxydecanoyl-CoA hydro-lyase (EC 4.2.1.74), encoded by gnl_DSMZ_unitig_0_quiver_consensus_2001733_2003865 or gnl_DSMZ_unitig_0_quiver_consensus_2122759_2124903. KEGG R04744; MetaNetX MNXR97889.
- NAD + (S)-Hydroxyoctanoyl-CoA ⇌ H+ + NADH + 3-Oxooctanoyl-CoA in the cytosol. (S)-Hydroxyoctanoyl-CoA:NAD+ oxidoreductase (EC 1.1.1.35), encoded by gnl_DSMZ_unitig_0_quiver_consensus_2001733_2003865 or gnl_DSMZ_unitig_0_quiver_consensus_2122759_2124903. KEGG R04745; MetaNetX MNXR100544.
- (S)-Hydroxyoctanoyl-CoA ⇌ H2O + (2E)-Octenoyl-CoA in the cytosol. (S)-Hydroxyoctanoyl-CoA hydro-lyase (EC 4.2.1.74), encoded by gnl_DSMZ_unitig_0_quiver_consensus_2001733_2003865 or gnl_DSMZ_unitig_0_quiver_consensus_2122759_2124903. KEGG R04746; MetaNetX MNXR97888.
- NAD + (S)-Hydroxyhexanoyl-CoA ⇌ H+ + NADH + 3-Oxohexanoyl-CoA in the cytosol. (S)-Hydroxyhexanoyl-CoA:NAD+ oxidoreductase (EC 1.1.1.35), encoded by gnl_DSMZ_unitig_0_quiver_consensus_2001733_2003865 or gnl_DSMZ_unitig_0_quiver_consensus_2122759_2124903. KEGG R04748; MetaNetX MNXR100543.
- (S)-Hydroxyhexanoyl-CoA ⇌ H2O + (2E)-Hexenoyl-CoA in the cytosol. (S)-Hydroxyhexanoyl-CoA hydro-lyase (EC 4.2.1.74), encoded by gnl_DSMZ_unitig_0_quiver_consensus_2001733_2003865 or gnl_DSMZ_unitig_0_quiver_consensus_2122759_2124903. KEGG R04749; MetaNetX MNXR97886.
- NAD + 3alpha,7alpha,24-Trihydroxy-5beta-cholestanoyl-CoA ⇌ H+ + NADH + 3alpha,7alpha-Dihydroxy-5beta-24-oxocholestanoyl-CoA in the cytosol. 3alpha,7alpha,24-trihydroxy-5beta-cholestanoyl-CoA:NAD+ oxidoreductase (EC 1.1.1.35), encoded by gnl_DSMZ_unitig_0_quiver_consensus_2001733_2003865 or gnl_DSMZ_unitig_0_quiver_consensus_2122759_2124903. KEGG R04810; MetaNetX MNXR109134.
- NAD + 3alpha,7alpha,12alpha,24-Tetrahydroxy-5beta-cholestanoyl-CoA ⇌ H+ + NADH + 3alpha,7alpha,12alpha-Trihydroxy-5beta-24-oxocholestanoyl-CoA in the cytosol. 3alpha,7alpha,12alpha,24-tetrahydroxy-5beta-cholestanoyl-CoA:NAD+ oxidoreductase (EC 1.1.1.35), encoded by gnl_DSMZ_unitig_0_quiver_consensus_2001733_2003865 or gnl_DSMZ_unitig_0_quiver_consensus_2122759_2124903. KEGG R04812; MetaNetX MNXR109136.
- NAD + (24R,25R)-3alpha,7alpha,12alpha,24-Tetrahydroxy-5beta-cholestan-26- oyl-CoA ⇌ H+ + NADH + 3alpha,7alpha,12alpha-Trihydroxy-5beta-24-oxocholestanoyl-CoA in the cytosol. 3alpha,7alpha,12alpha,24-tetrahydroxy-5beta-cholestanoyl-CoA:NAD+ oxidoreductase (EC 1.1.1.35), encoded by gnl_DSMZ_unitig_0_quiver_consensus_2001733_2003865 or gnl_DSMZ_unitig_0_quiver_consensus_2122759_2124903.
- NAD + (Hydroxymethylphenyl)succinyl-CoA ⇌ H+ + NADH + Benzoylsuccinyl-CoA in the cytosol. (3S)-3-Hydroxyacyl-CoA:NAD+ oxidoreductase (EC 1.1.1.35), encoded by gnl_DSMZ_unitig_0_quiver_consensus_2001733_2003865 or gnl_DSMZ_unitig_0_quiver_consensus_2122759_2124903. KEGG R05575; MetaNetX MNXR109693.
- H2O + cis-2-Methyl-5-isopropylhexa-2,5-dienoyl-CoA ⇌ 3-Hydroxy-2,6-dimethyl-5-methylene-heptanoyl-CoA in the cytosol. cis-2-Methyl-5-isopropylhexa-2,5-dienoyl-CoA hydro-lyase (EC 4.2.1.17), encoded by gnl_DSMZ_unitig_0_quiver_consensus_2001733_2003865 or gnl_DSMZ_unitig_0_quiver_consensus_2122759_2124903. KEGG R06411; MetaNetX MNXR110228.
- H2O + trans-2-Methyl-5-isopropylhexa-2,5-dienoyl-CoA ⇌ 3-Hydroxy-2,6-dimethyl-5-methylene-heptanoyl-CoA in the cytosol. trans-2-Methyl-5-isopropylhexa-2,5-dienoyl-CoA hydro-lyase (EC 4.2.1.17), encoded by gnl_DSMZ_unitig_0_quiver_consensus_2001733_2003865 or gnl_DSMZ_unitig_0_quiver_consensus_2122759_2124903. KEGG R06412; MetaNetX MNXR110229.
- H+ + NADH + 3-Oxoadipyl-CoA → NAD + (3S)-3-Hydroxyadipyl-CoA in the cytosol. (S)-3-hydroxyacyl-CoA:NAD+ oxidoreductase (EC 1.1.1.35), encoded by gnl_DSMZ_unitig_0_quiver_consensus_2001733_2003865 or gnl_DSMZ_unitig_0_quiver_consensus_2122759_2124903. KEGG R06941; MetaNetX MNXR100555.
- H2O + 5-Carboxy-2-pentenoyl-CoA ⇌ H+ + (3S)-3-Hydroxyadipyl-CoA in the cytosol. (3S)-3-hydroxyacyl-CoA hydro-lyase (EC 4.2.1.17), encoded by gnl_DSMZ_unitig_0_quiver_consensus_2001733_2003865 or gnl_DSMZ_unitig_0_quiver_consensus_2122759_2124903. MetaNetX MNXR110666.
- NAD + (S)-3-Hydroxyacyl-CoA ⇌ H+ + NADH + 3-Oxoacyl-CoA in the cytosol. (3S)-3-Hydroxyacyl-CoA:NAD+ oxidoreductase (EC 1.1.1.35), encoded by gnl_DSMZ_unitig_0_quiver_consensus_2001733_2003865 or gnl_DSMZ_unitig_0_quiver_consensus_2122759_2124903. KEGG R01778; MetaNetX MNXR100551.
- (S)-3-Hydroxyacyl-CoA ⇌ H2O + trans-2-Enoyl-CoA in the cytosol. (3S)-3-Hydroxyacyl-CoA hydro-lyase (EC 4.2.1.74), encoded by gnl_DSMZ_unitig_0_quiver_consensus_2001733_2003865 or gnl_DSMZ_unitig_0_quiver_consensus_2122759_2124903. KEGG R02685; MetaNetX MNXR107667.
- (R)-3-Hydroxyacyl-CoA ⇌ H2O + cis-2,3-Dehydroacyl-CoA in the cytosol. (3R)-3-Hydroxyacyl-CoA hydro-lyase (EC 4.2.1.17), encoded by gnl_DSMZ_unitig_0_quiver_consensus_2001733_2003865 or gnl_DSMZ_unitig_0_quiver_consensus_2122759_2124903. KEGG R03224; MetaNetX MNXR108030.
- H+ + NADH + 3-Oxotetradecanoyl-CoA → NAD + (S)-3-Hydroxytetradecanoyl-CoA in the cytosol. (S)-3-Hydroxytetradecanoyl-CoA:NAD+ oxidoreductase (EC 1.1.1.35), encoded by gnl_DSMZ_unitig_0_quiver_consensus_2001733_2003865 or gnl_DSMZ_unitig_0_quiver_consensus_2122759_2124903. KEGG R04739; MetaNetX MNXR100547.
- (S)-3-Hydroxytetradecanoyl-CoA ⇌ H2O + (2E)-Tetradecenoyl-CoA in the cytosol. (S)-3-Hydroxytetradecanoyl-CoA hydro-lyase (EC 4.2.1.74), encoded by gnl_DSMZ_unitig_0_quiver_consensus_2001733_2003865 or gnl_DSMZ_unitig_0_quiver_consensus_2122759_2124903. KEGG R04740; MetaNetX MNXR97891.
- 3-Hydroxy-OPC8-CoA ⇌ H2O + trans-2-Enoyl-OPC8-CoA in the cytosol. rxn07679 (EC 4.2.1.74), encoded by gnl_DSMZ_unitig_0_quiver_consensus_2001733_2003865 or gnl_DSMZ_unitig_0_quiver_consensus_2122759_2124903. KEGG R07889; MetaNetX MNXR111472.
- NAD + 3-Hydroxy-OPC8-CoA ⇌ H+ + NADH + 3-Oxo-OPC8-CoA in the cytosol. rxn07680 (EC 1.1.1.35), encoded by gnl_DSMZ_unitig_0_quiver_consensus_2001733_2003865 or gnl_DSMZ_unitig_0_quiver_consensus_2122759_2124903. KEGG R07890; MetaNetX MNXR111473.
- 3-Hydroxy-OPC6-CoA ⇌ H2O + trans-2-Enoyl-OPC6-CoA in the cytosol. rxn07683 (EC 4.2.1.74), encoded by gnl_DSMZ_unitig_0_quiver_consensus_2001733_2003865 or gnl_DSMZ_unitig_0_quiver_consensus_2122759_2124903. KEGG R07893; MetaNetX MNXR111476.
- NAD + 3-Hydroxy-OPC6-CoA ⇌ H+ + NADH + 3-Oxo-OPC6-CoA in the cytosol. rxn07684 (EC 1.1.1.35), encoded by gnl_DSMZ_unitig_0_quiver_consensus_2001733_2003865 or gnl_DSMZ_unitig_0_quiver_consensus_2122759_2124903. KEGG R07894; MetaNetX MNXR111477.
- 3-Hydroxy-OPC4-CoA ⇌ H2O + trans-2-Enoyl-OPC4-CoA in the cytosol. rxn07687 (EC 4.2.1.74), encoded by gnl_DSMZ_unitig_0_quiver_consensus_2001733_2003865 or gnl_DSMZ_unitig_0_quiver_consensus_2122759_2124903. KEGG R07897; MetaNetX MNXR111480.
- NAD + 3-Hydroxy-OPC4-CoA ⇌ H+ + NADH + 3-Oxo-OPC4-CoA in the cytosol. rxn07688 (EC 1.1.1.35), encoded by gnl_DSMZ_unitig_0_quiver_consensus_2001733_2003865 or gnl_DSMZ_unitig_0_quiver_consensus_2122759_2124903. KEGG R07898; MetaNetX MNXR111481.
- H2O + (2E)-5-Methylhexa-2,4-dienoyl-CoA ⇌ 3-Hydroxy-5-methylhex-4-enoyl-CoA in the cytosol. 3-hydroxy-5-methylhex-4-enoyl-CoA hydro-lyase (EC 4.2.1.17), encoded by gnl_DSMZ_unitig_0_quiver_consensus_2001733_2003865 or gnl_DSMZ_unitig_0_quiver_consensus_2122759_2124903. KEGG R08093; MetaNetX MNXR111672.
- NAD + 3-Hydroxy-5-methylhex-4-enoyl-CoA ⇌ H+ + NADH + 5-Methyl-3-oxo-4-hexenoyl-CoA in the cytosol. 3-hydroxy-5-methylhex-4-enoyl-CoA:NAD+ oxidoreductase (EC 1.1.1.35), encoded by gnl_DSMZ_unitig_0_quiver_consensus_2001733_2003865 or gnl_DSMZ_unitig_0_quiver_consensus_2122759_2124903. KEGG R08094; MetaNetX MNXR111673.
- (S)-3-Hydroxyoctadecanoyl-CoA ⇌ H2O + (2E)-Octadecenoyl-CoA in the cytosol. 3-hydroxyacyl-CoA dehydratase (3-hydroxyoctadecanoyl-CoA) (EC 4.2.1.17), encoded by gnl_DSMZ_unitig_0_quiver_consensus_2001733_2003865 or gnl_DSMZ_unitig_0_quiver_consensus_2122759_2124903.
- NAD + (S)-3-Hydroxyoctadecanoyl-CoA → H+ + NADH + 3-Oxostearoyl-CoA in the cytosol. 3-hydroxyacyl-CoA dehydrogenase (3-oxooctadecanoyl-CoA) (EC 1.1.1.35), encoded by gnl_DSMZ_unitig_0_quiver_consensus_2001733_2003865 or gnl_DSMZ_unitig_0_quiver_consensus_2122759_2124903.
- H2O + H+ + Methacrylyl-CoA ⇌ 3-Hydroxyisobutyryl-CoA in the cytosol. Enoyl-CoA hydratase (EC 4.2.1.17), encoded by gnl_DSMZ_unitig_0_quiver_consensus_2001733_2003865 or gnl_DSMZ_unitig_0_quiver_consensus_2122759_2124903.
- NAD + (2R)-3-hydroxy-2-methylpropanoate ⇌ H+ + NADH + (2S)-2-methyl-3-oxopropanoate in the cytosol. 3-Hydroxy-2-methylpropanoate:NAD+ oxidoreductase (EC 1.1.1.35), encoded by gnl_DSMZ_unitig_0_quiver_consensus_2001733_2003865 or gnl_DSMZ_unitig_0_quiver_consensus_2122759_2124903 or gnl_DSMZ_unitig_0_quiver_consensus_841034_841906.